Riboflavin metabolism - Pseudomonas putida BIRD-1
KEGG pathway ppb00740
Organism: Pseudomonas putida BIRD-1 (Prokaryotes > Bacteria > other Gammaproteobacteria > Pseudomonas)
Genes are placed on KEGG's reference pathway by orthology. The organism may not use every step.
Class: Metabolism > Metabolism of cofactors and vitamins

Riboflavin biosynthesis, plants and bacteria, GTP => riboflavin/FMN/FAD (module M00125, complete in this genome)
1. GTP => 2,5-Diamino-6-(5-phospho-D-ribosylamino)pyrimidin-4(3H)-one. GTP + 4 H2O <=> Formate + 2,5-Diamino-6-(5-phospho-D-ribosylamino)pyrimidin-4(3H)-one + 2 Orthophosphate (R00425, EC 3.5.4.25). Catalysed by GTP cyclohydrolase II: ribA (PPUBIRD1_0563); 3,4-dihydroxy 2-butanone 4-phosphate synthase / GTP cyclohydrolase II: ribBA (PPUBIRD1_0557), PPUBIRD1_1966.
2. 2,5-Diamino-6-(5-phospho-D-ribosylamino)pyrimidin-4(3H)-one => 5-Amino-6-(5'-phosphoribosylamino)uracil. 2,5-Diamino-6-(5-phospho-D-ribosylamino)pyrimidin-4(3H)-one + H2O <=> 5-Amino-6-(5'-phosphoribosylamino)uracil + Ammonia (R03459, EC 3.5.4.26). Catalysed by diaminohydroxyphosphoribosylaminopyrimidine deaminase / 5-amino-6-(5-phosphoribosylamino)uracil reductase: ribD (PPUBIRD1_0555).
3. 5-Amino-6-(5'-phosphoribosylamino)uracil => 5-Amino-6-(5'-phospho-D-ribitylamino)uracil. 5-Amino-6-(5'-phospho-D-ribitylamino)uracil + NADP+ <=> 5-Amino-6-(5'-phosphoribosylamino)uracil + NADPH + H+ (R03458, EC 1.1.1.193). Catalysed by diaminohydroxyphosphoribosylaminopyrimidine deaminase / 5-amino-6-(5-phosphoribosylamino)uracil reductase: ribD.
4. 5-Amino-6-(5'-phospho-D-ribitylamino)uracil => 5-Amino-6-(1-D-ribitylamino)uracil. 5-Amino-6-(5'-phospho-D-ribitylamino)uracil + H2O <=> 5-Amino-6-(1-D-ribitylamino)uracil + Orthophosphate (R07280, EC 3.1.3.104). Catalysed by FMN hydrolase / 5-amino-6-(5-phospho-D-ribitylamino)uracil phosphatase: PPUBIRD1_5026.
5. New starting compound: D-Ribulose 5-phosphate => L-3,4-Dihydroxybutan-2-one 4-phosphate. D-Ribulose 5-phosphate <=> L-3,4-Dihydroxybutan-2-one 4-phosphate + Formate (R07281, EC 4.1.99.12). Catalysed by 3,4-dihydroxy 2-butanone 4-phosphate synthase: ribB (PPUBIRD1_0570); 3,4-dihydroxy 2-butanone 4-phosphate synthase / GTP cyclohydrolase II: ribBA, PPUBIRD1_1966.
6. 5-Amino-6-(1-D-ribitylamino)uracil + L-3,4-Dihydroxybutan-2-one 4-phosphate => 6,7-Dimethyl-8-(D-ribityl)lumazine. 5-Amino-6-(1-D-ribitylamino)uracil + L-3,4-Dihydroxybutan-2-one 4-phosphate <=> 6,7-Dimethyl-8-(D-ribityl)lumazine + 2 H2O + Orthophosphate (R04457, EC 2.5.1.78). Catalysed by 6,7-dimethyl-8-ribityllumazine synthase: ribH (PPUBIRD1_0558).
7. 6,7-Dimethyl-8-(D-ribityl)lumazine => Riboflavin. 2 6,7-Dimethyl-8-(D-ribityl)lumazine <=> Riboflavin + 5-Amino-6-(1-D-ribitylamino)uracil (R00066, EC 2.5.1.9). Catalysed by riboflavin synthase: PPUBIRD1_0556, ribE (PPUBIRD1_2818).
8. Riboflavin => FMN. ATP + Riboflavin <=> ADP + FMN (R00549, EC 2.7.1.26). Catalysed by riboflavin kinase / FMN adenylyltransferase: PPUBIRD1_0653.
9. FMN => FAD. ATP + FMN <=> Diphosphate + FAD (R00161, EC 2.7.7.2). Catalysed by riboflavin kinase / FMN adenylyltransferase: PPUBIRD1_0653.

Further reactions
  FMN => Riboflavin. FMN + H2O <=> Riboflavin + Orthophosphate (R00548, EC 3.1.3.102). Catalysed by FMN hydrolase / 5-amino-6-(5-phospho-D-ribitylamino)uracil phosphatase: PPUBIRD1_5026.
  Reduced FMN => Dimethylbenzimidazole. Reduced FMN + Oxygen <=> Dimethylbenzimidazole + D-Erythrose 4-phosphate + H2O (R09083, EC 1.13.11.79). Catalysed by 5,6-dimethylbenzimidazole synthase: PPUBIRD1_3943.
  Dimethylallyl phosphate + Reduced FMN => Prenylated FMNH2. Dimethylallyl phosphate + Reduced FMN <=> Prenylated FMNH2 + Orthophosphate (R11225, EC 2.5.1.129). Catalysed by flavin prenyltransferase: ubiD (PPUBIRD1_0597).
  FMN => Reduced FMN. Reduced FMN + NADP+ <=> FMN + NADPH + H+ (R05706, EC 1.5.1.38). Catalysed by FMN reductase: ssuE (PPUBIRD1_0262).
  Dimethylallyl diphosphate => Dimethylallyl phosphate. Dimethylallyl diphosphate + H2O <=> Dimethylallyl phosphate + Orthophosphate (R12896, EC 3.6.1.-). Catalysed by ADP-ribose diphosphatase: PPUBIRD1_4706.

Modules complete in this genome
  Riboflavin biosynthesis, plants and bacteria, GTP => riboflavin/FMN/FAD (M00125)
